A KEGG organism pathway
Organism: Cutibacterium acnes TypeIA2 P.acn17 (Prokaryotes > Bacteria > Actinomycetota > Cutibacterium)
The steps and any description are KEGG's general ones. This genome's genes are matched to them by orthology.
Only part of this genome's gene assignments is listed here. (part 5 of 6)

## Further reactions
  Guanosine 3'-diphosphate 5'-triphosphate <=> Guanosine 3',5'-bis(diphosphate). Guanosine 3'-diphosphate 5'-triphosphate + H2O <=> Guanosine 3',5'-bis(diphosphate) + Orthophosphate (R03409, EC 3.6.1.11, 3.6.1.40). Catalysed by exopolyphosphatase / guanosine-5'-triphosphate,3'-diphosphate pyrophosphatase: TIA2EST22_02745.
  Guanosine 3',5'-bis(diphosphate) <=> GDP. Guanosine 3',5'-bis(diphosphate) + H2O <=> GDP + Diphosphate (R00336, EC 3.1.7.2). Catalysed by GTP diphosphokinase / guanosine-3',5'-bis(diphosphate) 3'-diphosphatase: TIA2EST22_05795.
  GDP <=> GTP. GTP + Pyruvate <=> GDP + Phosphoenolpyruvate (R00430, EC 2.7.1.40). Catalysed by pyruvate kinase: TIA2EST22_03890.
  Guanosine <=> Guanine. Guanosine + H2O <=> Guanine + D-Ribose (R01677, EC 3.2.2.1). Catalysed by purine nucleosidase: TIA2EST22_10080.
  Guanine <=> GMP. GMP + Diphosphate <=> Guanine + 5-Phospho-alpha-D-ribose 1-diphosphate (R01229, EC 2.4.2.8). Catalysed by hypoxanthine phosphoribosyltransferase: TIA2EST22_01330.
  Xanthosine <=> Xanthine. Xanthosine + H2O <=> Xanthine + D-Ribose (R02143, EC 3.2.2.1). Catalysed by purine nucleosidase: TIA2EST22_10080.
  Xanthine <=> Xanthosine 5'-phosphate. Xanthosine 5'-phosphate + Diphosphate <=> Xanthine + 5-Phospho-alpha-D-ribose 1-diphosphate (R02142, EC 2.4.2.8). Catalysed by hypoxanthine phosphoribosyltransferase: TIA2EST22_01330.
  Xanthosine 5'-phosphate <=> Xanthosine. Xanthosine 5'-phosphate + H2O <=> Xanthosine + Orthophosphate (R02719, EC 3.1.3.5). Catalysed by 5'-nucleotidase: TIA2EST22_10180; 5'-nucleotidase: TIA2EST22_09570.
  Xanthosine <=> Xanthine. Xanthosine + Orthophosphate <=> Xanthine + alpha-D-Ribose 1-phosphate (R02297, EC 2.4.2.1). Catalysed by purine-nucleoside phosphorylase: TIA2EST22_08455.
  dGTP <=> dGMP. dGTP + H2O <=> dGMP + Diphosphate (R01855, EC 3.6.1.-). Catalysed by XTP/dITP diphosphohydrolase: TIA2EST22_08205.
  dGTP <=> Deoxyguanosine. dGTP + H2O <=> Deoxyguanosine + Triphosphate (R01856, EC 3.1.5.1). Catalysed by dGTPase: TIA2EST22_04750.
  Deoxyguanosine <=> dGMP. dGMP + H2O <=> Deoxyguanosine + Orthophosphate (R01968, EC 3.1.3.5). Catalysed by 5'-nucleotidase: TIA2EST22_10180; 5'-nucleotidase: TIA2EST22_09570.
  Deoxyguanosine <=> Guanine. Deoxyguanosine + Orthophosphate <=> Guanine + 2-Deoxy-D-ribose 1-phosphate (R01969, EC 2.4.2.1). Catalysed by purine-nucleoside phosphorylase: TIA2EST22_08455.
  GTP <=> dGTP. GTP + Formate <=> dGTP + CO2 + H2O (R11633, EC 1.1.98.6). Catalysed by ribonucleoside-triphosphate reductase (formate): TIA2EST22_10430.
  Dihydrofolate <=> Folate. Dihydrofolate + NAD+ <=> Folate + NADH + H+ (R02235, EC 1.5.1.3). Catalysed by dihydrofolate reductase: TIA2EST22_08195.
  Folate <=> Tetrahydrofolate. Tetrahydrofolate + 2 NAD+ <=> Folate + 2 NADH + 2 H+ (R00937, EC 1.5.1.3). Catalysed by dihydrofolate reductase: TIA2EST22_08195.
  Tetrahydrofolate <=> 10-Formyltetrahydrofolate. 10-Formyltetrahydrofolate + H2O <=> Formate + Tetrahydrofolate (R00944, EC 3.5.1.10). Catalysed by formyltetrahydrofolate deformylase: TIA2EST22_08540.
  Folinic acid <=> 5,10-Methenyltetrahydrofolate. ATP + Folinic acid + H+ <=> ADP + Orthophosphate + 5,10-Methenyltetrahydrofolate (R02301, EC 6.3.3.2). Catalysed by 5-formyltetrahydrofolate cyclo-ligase: TIA2EST22_02460.
  Tetrahydrofolate <=> 10-Formyltetrahydrofolate. L-Methionyl-tRNA + 10-Formyltetrahydrofolate <=> Tetrahydrofolate + N-Formylmethionyl-tRNA (R03940, EC 2.1.2.9). Catalysed by methionyl-tRNA formyltransferase: TIA2EST22_05945.
  Tetrahydrofolate <=> 5,10-Methenyltetrahydrofolate. 5'-Phosphoribosylglycinamide + 5,10-Methenyltetrahydrofolate + H2O <=> 5'-Phosphoribosyl-N-formylglycinamide + Tetrahydrofolate (R04326, EC 2.1.2.2). Catalysed by phosphoribosylglycinamide formyltransferase 1: purN.
  Folate <=> Tetrahydrofolate. Tetrahydrofolate + 2 NADP+ <=> Folate + 2 NADPH + 2 H+ (R00940, EC 1.5.1.3). Catalysed by dihydrofolate reductase: TIA2EST22_08195.
  Dihydrofolate <=> Folate. Dihydrofolate + NADP+ <=> Folate + NADPH + H+ (R02236, EC 1.5.1.3). Catalysed by dihydrofolate reductase: TIA2EST22_08195.
  Adenylyl sulfate <=> P1,P4-Bis(5'-adenosyl)tetraphosphate. Adenylyl sulfate + ATP <=> Sulfate + P1,P4-Bis(5'-adenosyl)tetraphosphate (R01618, EC 2.7.7.53). Catalysed by ATP adenylyltransferase: TIA2EST22_05350.
  Adenosine <=> Adenine. Adenosine + H2O <=> Adenine + D-Ribose (R01245, EC 3.2.2.1). Catalysed by purine nucleosidase: TIA2EST22_10080.
  Adenosine <=> Adenine. Adenosine + Orthophosphate <=> Adenine + alpha-D-Ribose 1-phosphate (R01561, EC 2.4.2.1). Catalysed by purine-nucleoside phosphorylase: TIA2EST22_08455; purine-nucleoside/S-methyl-5'-thioadenosine phosphorylase / adenosine deaminase: TIA2EST22_03855.
  AMP <=> Adenine. AMP + Diphosphate <=> Adenine + 5-Phospho-alpha-D-ribose 1-diphosphate (R00190, EC 2.4.2.7). Catalysed by adenine phosphoribosyltransferase: TIA2EST22_05780.
  P1,P4-Bis(5'-adenosyl)tetraphosphate <=> ADP. ADP + ATP <=> Orthophosphate + P1,P4-Bis(5'-adenosyl)tetraphosphate (R00126, EC 2.7.7.53). Catalysed by ATP adenylyltransferase: TIA2EST22_05350.
  dATP <=> dADP. dATP + Pyruvate <=> dADP + Phosphoenolpyruvate (R01138, EC 2.7.1.40). Catalysed by pyruvate kinase: TIA2EST22_03890.
  dADP <=> dAMP. ATP + dAMP <=> ADP + dADP (R01547, EC 2.7.4.3). Catalysed by adenylate kinase: TIA2EST22_08995.
  dAMP <=> Deoxyadenosine. dAMP + H2O <=> Deoxyadenosine + Orthophosphate (R02088, EC 3.1.3.5). Catalysed by 5'-nucleotidase: TIA2EST22_10180; 5'-nucleotidase: TIA2EST22_09570.
  Deoxyadenosine <=> Deoxyinosine. Deoxyadenosine + H2O <=> Deoxyinosine + Ammonia (R02556, EC 3.5.4.4). Catalysed by adenosine deaminase: TIA2EST22_11140.
  Deoxyadenosine <=> Adenine. Deoxyadenosine + Orthophosphate <=> Adenine + 2-Deoxy-D-ribose 1-phosphate (R02557, EC 2.4.2.1). Catalysed by purine-nucleoside phosphorylase: TIA2EST22_08455.
  ATP <=> dATP. ATP + Formate <=> dATP + CO2 + H2O (R11634, EC 1.1.98.6). Catalysed by ribonucleoside-triphosphate reductase (formate): TIA2EST22_10430.
  Dimethyl sulfide <=> Dimethyl sulfoxide. Dimethyl sulfide + Menaquinone + H2O <=> Dimethyl sulfoxide + Menaquinol (R09501, EC 1.8.5.3). Catalysed by anaerobic dimethyl sulfoxide reductase subunit A: TIA2EST22_02580.
  Cob(I)yrinate a,c diamide <=> Adenosyl cobyrinate a,c diamide. Cob(I)yrinate a,c diamide + ATP <=> Adenosyl cobyrinate a,c diamide + Triphosphate (R05220, EC 2.5.1.17). Catalysed by cob(I)alamin adenosyltransferase: TIA2EST22_06155; cob(I)alamin adenosyltransferase: TIA2EST22_02155.
  1-(5'-Phosphoribosyl)-5-amino-4-imidazolecarboxamide <=> 5-Amino-4-imidazolecarboxyamide. 1-(5'-Phosphoribosyl)-5-amino-4-imidazolecarboxamide + Diphosphate <=> 5-Amino-4-imidazolecarboxyamide + 5-Phospho-alpha-D-ribose 1-diphosphate (R04378, EC 2.4.2.7). Catalysed by adenine phosphoribosyltransferase: TIA2EST22_05780.
  Inosine <=> Hypoxanthine. Inosine + H2O <=> Hypoxanthine + D-Ribose (R01770, EC 3.2.2.1). Catalysed by purine nucleosidase: TIA2EST22_10080.
  Hypoxanthine <=> Deoxyinosine. Deoxyinosine + Orthophosphate <=> Hypoxanthine + 2-Deoxy-D-ribose 1-phosphate (R02748, EC 2.4.2.1). Catalysed by purine-nucleoside phosphorylase: TIA2EST22_08455.
  IMP <=> Hypoxanthine. IMP + Diphosphate <=> Hypoxanthine + 5-Phospho-alpha-D-ribose 1-diphosphate (R01132, EC 2.4.2.8). Catalysed by hypoxanthine phosphoribosyltransferase: TIA2EST22_01330.
  IMP <=> GMP. IMP + Ammonia + NADP+ <=> GMP + NADPH + H+ (R01134, EC 1.7.1.7). Catalysed by GMP reductase: TIA2EST22_03585.
  Dimethylallyl diphosphate <=> tRNA containing 6-isopentenyladenosine. Dimethylallyl diphosphate + tRNA adenine <=> Diphosphate + tRNA containing 6-isopentenyladenosine (R01122, EC 2.5.1.75). Catalysed by tRNA dimethylallyltransferase: TIA2EST22_05065.
  3-Methyl-2-oxobutanoic acid <=> [Dihydrolipoyllysine-residue (2-methylpropanoyl)transferase] S-(2-methylpropanoyl)dihydrolipoyllysine. 3-Methyl-2-oxobutanoic acid + Enzyme N6-(lipoyl)lysine <=> [Dihydrolipoyllysine-residue (2-methylpropanoyl)transferase] S-(2-methylpropanoyl)dihydrolipoyllysine + CO2 (R01701, EC 1.2.4.4). Catalysed by 2-oxoisovalerate dehydrogenase E1 component subunit alpha: TIA2EST22_10165; 2-oxoisovalerate dehydrogenase E1 component subunit beta: TIA2EST22_10160.
  2-Oxobutanoate <=> 2-(alpha-Hydroxypropyl)thiamine diphosphate. 2-Oxobutanoate + Thiamin diphosphate <=> 2-(alpha-Hydroxypropyl)thiamine diphosphate + CO2 (R10996, EC 1.2.4.4). Catalysed by 2-oxoisovalerate dehydrogenase E1 component subunit alpha: TIA2EST22_10165; 2-oxoisovalerate dehydrogenase E1 component subunit beta: TIA2EST22_10160.
  2-(alpha-Hydroxypropyl)thiamine diphosphate <=> Enzyme N6-(S-propyldihydrolipoyl)lysine. 2-(alpha-Hydroxypropyl)thiamine diphosphate + Enzyme N6-(lipoyl)lysine <=> Enzyme N6-(S-propyldihydrolipoyl)lysine + Thiamin diphosphate (R10997, EC 1.2.4.4). Catalysed by 2-oxoisovalerate dehydrogenase E1 component subunit alpha: TIA2EST22_10165; 2-oxoisovalerate dehydrogenase E1 component subunit beta: TIA2EST22_10160.
  (S)-3-Methyl-2-oxopentanoic acid <=> [Dihydrolipoyllysine-residue (2-methylpropanoyl)transferase] S-(2-methylbutanoyl)dihydrolipoyllysine. (S)-3-Methyl-2-oxopentanoic acid + Enzyme N6-(lipoyl)lysine <=> [Dihydrolipoyllysine-residue (2-methylpropanoyl)transferase] S-(2-methylbutanoyl)dihydrolipoyllysine + CO2 (R04225, EC 1.2.4.4). Catalysed by 2-oxoisovalerate dehydrogenase E1 component subunit alpha: TIA2EST22_10165; 2-oxoisovalerate dehydrogenase E1 component subunit beta: TIA2EST22_10160.
  (S)-2-Methylbutanoyl-CoA <=> [Dihydrolipoyllysine-residue (2-methylpropanoyl)transferase] S-(2-methylbutanoyl)dihydrolipoyllysine. (S)-2-Methylbutanoyl-CoA + Enzyme N6-(dihydrolipoyl)lysine <=> CoA + [Dihydrolipoyllysine-residue (2-methylpropanoyl)transferase] S-(2-methylbutanoyl)dihydrolipoyllysine (R03174, EC 2.3.1.168). Catalysed by 2-oxoisovalerate dehydrogenase E2 component (dihydrolipoyl transacylase): TIA2EST22_10155.
  D-Fructose 1-phosphate <=> Glycerone phosphate. D-Fructose 1-phosphate <=> Glycerone phosphate + D-Glyceraldehyde (R02568, EC 4.1.2.13). Catalysed by fructose-bisphosphate aldolase, class I: TIA2EST22_09905; fructose-bisphosphate aldolase, class II: TIA2EST22_09840.
  D-Fructose <=> D-Fructose 1-phosphate. Protein N(pi)-phospho-L-histidine + D-Fructose <=> Protein histidine + D-Fructose 1-phosphate (R03232, EC 2.7.1.202). Catalysed by fructose PTS system EIIA component: TIA2EST22_10935; fructose PTS system EIIBC or EIIC component: TIA2EST22_00715.
  alpha-D-Glucose <=> beta-D-Glucose (R01602, EC 5.1.3.3). Catalysed by aldose 1-epimerase: TIA2EST22_05045.
  beta-D-Glucose <=> beta-D-Glucose 6-phosphate. ATP + beta-D-Glucose <=> ADP + beta-D-Glucose 6-phosphate (R01600, EC 2.7.1.2). Catalysed by glucokinase: TIA2EST22_03660.
  beta-D-Glucose <=> beta-D-Glucose 6-phosphate. Polyphosphate + beta-D-Glucose <=> Polyphosphate + beta-D-Glucose 6-phosphate (R02187, EC 2.7.1.63). Catalysed by polyphosphate glucokinase: TIA2EST22_10350.
  alpha-D-Glucose 6-phosphate <=> alpha-D-Glucose. Protein N(pi)-phospho-L-histidine + D-Glucose <=> Protein histidine + alpha-D-Glucose 6-phosphate (R02738, EC 2.7.1.199). Catalysed by sugar PTS system EIIA component: TIA2EST22_01495, TIA2EST22_03435; glucose PTS system EIICB or EIICBA component: TIA2EST22_01500.
  CMP <=> Cytidine. CMP + H2O <=> Cytidine + Orthophosphate (R00511, EC 3.1.3.5). Catalysed by 5'-nucleotidase: TIA2EST22_10180; 5'-nucleotidase: TIA2EST22_09570.
  Cytidine <=> Uridine. Cytidine + H2O <=> Uridine + Ammonia (R01878, EC 3.5.4.5). Catalysed by cytidine deaminase: TIA2EST22_08495.
  CMP <=> Cytidine. ATP + Cytidine <=> ADP + CMP (R00513, EC 2.7.1.48). Catalysed by uridine kinase: TIA2EST22_08470.
  CMP <=> Cytidine. UTP + Cytidine <=> UDP + CMP (R00516). Catalysed by uridine kinase: TIA2EST22_08470.
  CMP <=> Cytidine. GTP + Cytidine <=> GDP + CMP (R00517, EC 2.7.1.48). Catalysed by uridine kinase: TIA2EST22_08470.
  CMP <=> Cytidine. dATP + Cytidine <=> dADP + CMP (R01548). Catalysed by uridine kinase: TIA2EST22_08470.
  CMP <=> Cytidine. dGTP + Cytidine <=> dGDP + CMP (R02091). Catalysed by uridine kinase: TIA2EST22_08470.
  CMP <=> Cytidine. dCTP + Cytidine <=> dCDP + CMP (R02371). Catalysed by uridine kinase: TIA2EST22_08470.
  CMP <=> Cytidine. dUTP + Cytidine <=> dUDP + CMP (R02372). Catalysed by uridine kinase: TIA2EST22_08470.
  CDP <=> CMP. ATP + CMP <=> ADP + CDP (R00512, EC 2.7.4.25). Catalysed by CMP/dCMP kinase: TIA2EST22_06015.
  dUDP <=> dUMP. ATP + dUMP <=> ADP + dUDP (R02098, EC 2.7.4.9). Catalysed by dTMP kinase: TIA2EST22_01255.
  dUMP <=> dCMP. dCMP + H2O <=> dUMP + Ammonia (R01663, EC 3.5.4.12). Catalysed by dCMP deaminase: TIA2EST22_09550.
  dUTP <=> UTP. UTP + Formate <=> dUTP + CO2 + H2O (R11635, EC 1.1.98.6). Catalysed by ribonucleoside-triphosphate reductase (formate): TIA2EST22_10430.
  CTP <=> dCTP. CTP + Formate <=> dCTP + CO2 + H2O (R11636, EC 1.1.98.6). Catalysed by ribonucleoside-triphosphate reductase (formate): TIA2EST22_10430.
  5-Aminopentanoate <=> D-Proline (R02825, EC 1.4.1.12). Catalysed by 2,4-diaminopentanoate dehydrogenase: TIA2EST22_11160.
  (2R,5S)-2,5-Diaminohexanoate <=> 2-Amino-5-oxohexanoate. (2R,5S)-2,5-Diaminohexanoate + H2O + NAD+ <=> 2-Amino-5-oxohexanoate + Ammonia + NADH + H+ (R04687, EC 1.4.1.12). Catalysed by 2,4-diaminopentanoate dehydrogenase: TIA2EST22_11160.
  (2R,5S)-2,5-Diaminohexanoate <=> 2-Amino-5-oxohexanoate. (2R,5S)-2,5-Diaminohexanoate + H2O + NADP+ <=> 2-Amino-5-oxohexanoate + Ammonia + NADPH + H+ (R04688, EC 1.4.1.12). Catalysed by 2,4-diaminopentanoate dehydrogenase: TIA2EST22_11160.
  L-Serine <=> Dehydroalanine. L-Serine <=> Dehydroalanine + H2O (R00590, EC 4.3.1.17). Catalysed by L-serine dehydratase: TIA2EST22_01960.
  L-Serine <=> 5,10-Methylenetetrahydromethanopterin. L-Serine + 5,6,7,8-Tetrahydromethanopterin <=> 5,10-Methylenetetrahydromethanopterin + Glycine + H2O (R09099, EC 2.1.2.1). Catalysed by glycine hydroxymethyltransferase: TIA2EST22_01855.
  Chitobiose <=> N-Acetyl-D-glucosamine. Chitobiose + H2O <=> 2 N-Acetyl-D-glucosamine (R00022, EC 3.2.1.52). Catalysed by beta-N-acetylhexosaminidase: TIA2EST22_08080, TIA2EST22_10565; hexosaminidase: TIA2EST22_00315, TIA2EST22_08925.
  Uroporphyrinogen I <=> Coproporphyrinogen I. Uroporphyrinogen I <=> Coproporphyrinogen I + 4 CO2 (R04972, EC 4.1.1.37). Catalysed by uroporphyrinogen decarboxylase: TIA2EST22_01545.
  Protoporphyrin <=> Magnesium protoporphyrin. ATP + Protoporphyrin + Magnesium cation + H2O <=> ADP + Orthophosphate + Magnesium protoporphyrin + 2 H+ (R03877, EC 6.6.1.1). Catalysed by magnesium chelatase subunit D: TIA2EST22_00495, TIA2EST22_03985; magnesium chelatase subunit I: TIA2EST22_00490, TIA2EST22_03980.
  Heme <=> Heme O. Heme + H2O + trans,trans-Farnesyl diphosphate <=> Heme O + Diphosphate (R07411, EC 2.5.1.141). Catalysed by heme o synthase: TIA2EST22_07830.
  Heme O <=> Heme A. Heme O + H2O + 2 Acceptor <=> Heme A + 2 Reduced acceptor (R07412, EC 1.17.99.9). Catalysed by heme a synthase: TIA2EST22_03280, TIA2EST22_07820.
  Hydroxyproline <=> L-1-Pyrroline-3-hydroxy-5-carboxylate. Hydroxyproline + NAD+ <=> L-1-Pyrroline-3-hydroxy-5-carboxylate + NADH + H+ (R03291, EC 1.5.1.2). Catalysed by pyrroline-5-carboxylate reductase: TIA2EST22_01610.
  Hydroxyproline <=> L-1-Pyrroline-3-hydroxy-5-carboxylate. Hydroxyproline + NADP+ <=> L-1-Pyrroline-3-hydroxy-5-carboxylate + NADPH + H+ (R03293, EC 1.5.1.2). Catalysed by pyrroline-5-carboxylate reductase: TIA2EST22_01610.
  alpha-D-Ribose 1-phosphate <=> D-Ribose 5-phosphate (R01057, EC 5.4.2.2). Catalysed by phosphoglucomutase: TIA2EST22_05490.
  UMP <=> Uridine. UMP + H2O <=> Uridine + Orthophosphate (R00963, EC 3.1.3.5). Catalysed by 5'-nucleotidase: TIA2EST22_10180; 5'-nucleotidase: TIA2EST22_09570.
  UMP <=> Uracil. UMP + Diphosphate <=> Uracil + 5-Phospho-alpha-D-ribose 1-diphosphate (R00966, EC 2.4.2.9). Catalysed by uracil phosphoribosyltransferase: upp (TIA2EST22_10665); pyrimidine operon attenuation protein / uracil phosphoribosyltransferase: TIA2EST22_04950.
  UMP <=> Uridine. UTP + Uridine <=> UDP + UMP (R00967). Catalysed by uridine kinase: TIA2EST22_08470.
  UMP <=> Uridine. GTP + Uridine <=> GDP + UMP (R00968, EC 2.7.1.48). Catalysed by uridine kinase: TIA2EST22_08470.
  UMP <=> Uridine. ITP + Uridine <=> IDP + UMP (R00970). Catalysed by uridine kinase: TIA2EST22_08470.
  UMP <=> Uridine. dGTP + Uridine <=> dGDP + UMP (R01880). Catalysed by uridine kinase: TIA2EST22_08470.
  UMP <=> Uridine. dTTP + Uridine <=> dTDP + UMP (R02097). Catalysed by uridine kinase: TIA2EST22_08470.
  UMP <=> Uridine. dCTP + Uridine <=> dCDP + UMP (R02327). Catalysed by uridine kinase: TIA2EST22_08470.
  UMP <=> Uridine. dUTP + Uridine <=> dUDP + UMP (R02332). Catalysed by uridine kinase: TIA2EST22_08470.
  Riboflavin <=> FMN. FMN + H2O <=> Riboflavin + Orthophosphate (R00548, EC 3.1.3.102). Catalysed by riboflavin kinase / FMN hydrolase: TIA2EST22_00305.
  Thiamin diphosphate <=> Thiamin monophosphate. Thiamin diphosphate + H2O <=> Thiamin monophosphate + Orthophosphate (R00615, EC 3.6.1.-). Catalysed by ribosome biogenesis GTPase / thiamine phosphate phosphatase: TIA2EST22_06315.
  Thiamin diphosphate <=> Thiamin triphosphate. Thiamin diphosphate + ADP <=> Thiamin triphosphate + AMP (R11319, EC 2.7.4.3). Catalysed by adenylate kinase: TIA2EST22_08995.
  myo-Inositol <=> 2,4,6/3,5-Pentahydroxycyclohexanone. myo-Inositol + NAD+ <=> 2,4,6/3,5-Pentahydroxycyclohexanone + NADH + H+ (R01183, EC 1.1.1.18). Catalysed by myo-inositol 2-dehydrogenase / D-chiro-inositol 1-dehydrogenase: TIA2EST22_02335.
  2,4,6/3,5-Pentahydroxycyclohexanone <=> 3D-3,5/4-Trihydroxycyclohexane-1,2-dione. 2,4,6/3,5-Pentahydroxycyclohexanone <=> 3D-3,5/4-Trihydroxycyclohexane-1,2-dione + H2O (R02782, EC 4.2.1.44). Catalysed by inosose dehydratase: TIA2EST22_02330.
  3D-3,5/4-Trihydroxycyclohexane-1,2-dione <=> 5-Deoxy-D-glucuronate. 3D-3,5/4-Trihydroxycyclohexane-1,2-dione + H2O <=> 5-Deoxy-D-glucuronate (R08603, EC 3.7.1.22). Catalysed by 3D-(3,5/4)-trihydroxycyclohexane-1,2-dione acylhydrolase (decyclizing): TIA2EST22_02270.
  5-Deoxy-D-glucuronate <=> 2-Deoxy-5-keto-D-gluconic acid (R08503, EC 5.3.1.30). Catalysed by 5-deoxy-glucuronate isomerase: TIA2EST22_02265.
  2-Polyprenyl-6-methoxy-1,4-benzoquinone <=> 2-Polyprenyl-3-methyl-6-methoxy-1,4-benzoquinone. 2-Polyprenyl-6-methoxy-1,4-benzoquinone + S-Adenosyl-L-methionine <=> 2-Polyprenyl-3-methyl-6-methoxy-1,4-benzoquinone + S-Adenosyl-L-homocysteine (R08774). Catalysed by demethylmenaquinone methyltransferase / 2-methoxy-6-polyprenyl-1,4-benzoquinol methylase: ubiE.
  Links Ubiquinol and Ubiquinone. 2 Ubiquinol + Oxygen + 4 H+ <=> 2 Ubiquinone + 2 H2O + 4 H+ (R11325, EC 7.1.1.7). Catalysed by cytochrome bd ubiquinol oxidase subunit I: TIA2EST22_00885; cytochrome bd ubiquinol oxidase subunit II: TIA2EST22_00880.
  meso-2,6-Diaminoheptanedioate <=> UDP-N-acetylmuramoyl-L-alanyl-gamma-D-glutamyl-meso-2,6-diaminopimelate. ATP + UDP-N-acetylmuramoyl-L-alanyl-D-glutamate + meso-2,6-Diaminoheptanedioate <=> ADP + Orthophosphate + UDP-N-acetylmuramoyl-L-alanyl-gamma-D-glutamyl-meso-2,6-diaminopimelate (R02788, EC 6.3.2.13). Catalysed by UDP-N-acetylmuramoyl-L-alanyl-D-glutamate--2,6-diaminopimelate ligase: TIA2EST22_03810.
  UDP-N-acetylmuramoyl-L-alanyl-gamma-D-glutamyl-meso-2,6-diaminopimelate <=> UDP-N-acetylmuramoyl-L-alanyl-D-glutamyl-6-carboxy-L-lysyl-D-alanyl-D-alanine. ATP + UDP-N-acetylmuramoyl-L-alanyl-gamma-D-glutamyl-meso-2,6-diaminopimelate + D-Alanyl-D-alanine <=> ADP + Orthophosphate + UDP-N-acetylmuramoyl-L-alanyl-D-glutamyl-6-carboxy-L-lysyl-D-alanyl-D-alanine (R04617, EC 6.3.2.10). Catalysed by UDP-N-acetylmuramoyl-tripeptide--D-alanyl-D-alanine ligase: TIA2EST22_03815.
  UDP-N-acetylmuramoyl-L-alanyl-D-glutamyl-6-carboxy-L-lysyl-D-alanyl-D-alanine <=> Undecaprenyl-diphospho-N-acetylmuramoyl-L-alanyl-D-glutamyl-meso-2,6-diaminopimeloyl-D-alanyl-D-alanine. UDP-N-acetylmuramoyl-L-alanyl-D-glutamyl-6-carboxy-L-lysyl-D-alanyl-D-alanine + di-trans,poly-cis-Undecaprenyl phosphate <=> UMP + Undecaprenyl-diphospho-N-acetylmuramoyl-L-alanyl-D-glutamyl-meso-2,6-diaminopimeloyl-D-alanyl-D-alanine (R05630, EC 2.7.8.13). Catalysed by phospho-N-acetylmuramoyl-pentapeptide-transferase: mraY (TIA2EST22_03820).
  Undecaprenyl-diphospho-N-acetylmuramoyl-L-alanyl-D-glutamyl-meso-2,6-diaminopimeloyl-D-alanyl-D-alanine <=> Undecaprenyl-diphospho-N-acetylmuramoyl-(N-acetylglucosamine)-L-alanyl-D-glutamyl-meso-2,6-diaminopimeloyl-D-alanyl-D-alanine. Undecaprenyl-diphospho-N-acetylmuramoyl-L-alanyl-D-glutamyl-meso-2,6-diaminopimeloyl-D-alanyl-D-alanine + UDP-N-acetyl-alpha-D-glucosamine <=> Undecaprenyl-diphospho-N-acetylmuramoyl-(N-acetylglucosamine)-L-alanyl-D-glutamyl-meso-2,6-diaminopimeloyl-D-alanyl-D-alanine + UDP (R05032, EC 2.4.1.227). Catalysed by UDP-N-acetylglucosamine--N-acetylmuramyl-(pentapeptide) pyrophosphoryl-undecaprenol N-acetylglucosamine transferase: TIA2EST22_03835.
  Sucrose <=> D-Glucose + D-Fructose. Sucrose + H2O <=> D-Fructose + D-Glucose (R00801, EC 3.2.1.20). Catalysed by alpha-glucosidase: TIA2EST22_07995, TIA2EST22_11550.
  Sucrose <=> D-Fructose. Sucrose + Amylose <=> D-Fructose + Amylose (R01823, EC 2.4.1.4). Catalysed by amylosucrase: TIA2EST22_04475.
  alpha,alpha-Trehalose <=> D-Glucose. alpha,alpha-Trehalose + Orthophosphate <=> D-Glucose + beta-D-Glucose 1-phosphate (R02727, EC 2.4.1.64). Catalysed by alpha,alpha-trehalose phosphorylase: TIA2EST22_05505.
  UDP-glucose <=> alpha,alpha'-Trehalose 6-phosphate. UDP-glucose + alpha-D-Glucose 6-phosphate <=> UDP + alpha,alpha'-Trehalose 6-phosphate (R02737, EC 2.4.1.15). Catalysed by trehalose 6-phosphate synthase: TIA2EST22_04780.
  alpha,alpha'-Trehalose 6-phosphate <=> alpha,alpha-Trehalose. alpha,alpha'-Trehalose 6-phosphate + H2O <=> alpha,alpha-Trehalose + Orthophosphate (R02778, EC 3.1.3.12). Catalysed by trehalose 6-phosphate phosphatase: TIA2EST22_04785.
  3-Hydroxyanthranilate <=> Cinnavalininate. 2 3-Hydroxyanthranilate + 4 Oxygen <=> Cinnavalininate + 2 Superoxide + 2 Hydrogen peroxide + 2 H+ (R02670, EC 1.11.1.6). Catalysed by catalase: TIA2EST22_00475.
  Nicotinate D-ribonucleotide <=> Nicotinate. Nicotinate D-ribonucleotide + Diphosphate + ADP + Orthophosphate <=> Nicotinate + 5-Phospho-alpha-D-ribose 1-diphosphate + ATP + H2O + H+ (R01724, EC 6.3.4.21). Catalysed by nicotinate phosphoribosyltransferase: TIA2EST22_08245.
  Nicotinate <=> Nicotinamide. Nicotinamide + H2O <=> Nicotinate + Ammonia (R01268, EC 3.5.1.19). Catalysed by nicotinamidase/pyrazinamidase: TIA2EST22_04940.
  Nicotinate D-ribonucleotide <=> Deamino-NAD+. Deamino-NAD+ + H2O <=> AMP + Nicotinate D-ribonucleotide (R03004, EC 3.6.1.22). Catalysed by NAD+ diphosphatase: TIA2EST22_06565.
  Nicotinate D-ribonucleotide <=> Nicotinate D-ribonucleoside. Nicotinate D-ribonucleotide + H2O <=> Nicotinate D-ribonucleoside + Orthophosphate (R03346, EC 3.1.3.5). Catalysed by 5'-nucleotidase: TIA2EST22_10180; 5'-nucleotidase: TIA2EST22_09570.
  Nicotinate D-ribonucleoside <=> Nicotinate. Nicotinate D-ribonucleoside + Orthophosphate <=> Nicotinate + alpha-D-Ribose 1-phosphate + H+ (R02295, EC 2.4.2.1). Catalysed by purine-nucleoside phosphorylase: TIA2EST22_08455.
  NAD+ <=> NADP+. ATP + NAD+ <=> ADP + NADP+ (R00104, EC 2.7.1.23). Catalysed by NAD+ kinase: ppnK (TIA2EST22_06955).
  NAD+ <=> Nicotinamide. NAD+ + Histone N6-acetyl-L-lysine + H2O <=> Nicotinamide + Histone-L-lysine + O-Acetyl-ADP-ribose + H+ (R10633, EC 2.3.1.286). Catalysed by NAD-dependent protein deacetylase/lipoamidase: TIA2EST22_10605.
  NAD+ <=> Nicotinamide. NAD+ + Protein N6-acetyl-L-lysine + H2O <=> Nicotinamide + Protein lysine + O-Acetyl-ADP-ribose + H+ (R10634, EC 2.3.1.286). Catalysed by NAD-dependent protein deacetylase/lipoamidase: TIA2EST22_10605.
  NAD+ <=> NADP+. NADPH + NAD+ + H+ <=> NADP+ + NADH + H+ (R13176, EC 7.1.1.1). Catalysed by proton-translocating NAD(P)+ transhydrogenase subunit alpha: pntA (TIA2EST22_03160); proton-translocating NAD(P)+ transhydrogenase subunit beta: TIA2EST22_03165.
  dGDP <=> dGTP. dGTP + Pyruvate <=> dGDP + Phosphoenolpyruvate (R01858, EC 2.7.1.40). Catalysed by pyruvate kinase: TIA2EST22_03890.
  dGDP <=> dGMP. ATP + dGMP <=> ADP + dGDP (R02090, EC 2.7.4.8). Catalysed by guanylate kinase: TIA2EST22_05920.
  dCDP <=> dCMP. ATP + dCMP <=> ADP + dCDP (R01665, EC 2.7.4.25). Catalysed by CMP/dCMP kinase: TIA2EST22_06015.
  Links Enzyme N6-(lipoyl)lysine + 4-Methyl-2-oxopentanoate and [Dihydrolipoyllysine-residue (2-methylpropanoyl)transferase] S-(3-methylbutanoyl)dihydrolipoyllysine. 4-Methyl-2-oxopentanoate + Enzyme N6-(lipoyl)lysine <=> [Dihydrolipoyllysine-residue (2-methylpropanoyl)transferase] S-(3-methylbutanoyl)dihydrolipoyllysine + CO2 (R01702, EC 1.2.4.4). Catalysed by 2-oxoisovalerate dehydrogenase E1 component subunit alpha: TIA2EST22_10165; 2-oxoisovalerate dehydrogenase E1 component subunit beta: TIA2EST22_10160.
  L-Alanine <=> Pyruvate. L-Alanine + NAD+ + H2O <=> Pyruvate + Ammonia + NADH + H+ (R00396, EC 1.4.1.1). Catalysed by alanine dehydrogenase: TIA2EST22_11110, TIA2EST22_11145.
  L-Alanine <=> D-Alanine (R00401, EC 5.1.1.1). Catalysed by alanine racemase: TIA2EST22_11205.
  L-Citrulline <=> L-Arginine. L-Arginine + H2O <=> L-Citrulline + Ammonia (R00552, EC 3.5.3.6). Catalysed by arginine deiminase: TIA2EST22_02925.
  4-Guanidinobutanoate <=> 4-Aminobutanoate. L-Arginine + 4-Aminobutanoate <=> L-Ornithine + 4-Guanidinobutanoate (R01989, EC 2.1.4.1). Catalysed by glycine amidinotransferase: TIA2EST22_03190.
  Indole <=> L-Tryptophan. L-Tryptophan + H2O <=> Indole + Pyruvate + Ammonia (R00673, EC 4.1.99.1). Catalysed by tryptophanase: tnaA (TIA2EST22_05315).
  Indole <=> L-Tryptophan. L-Serine + Indole <=> L-Tryptophan + H2O (R00674, EC 4.2.1.20). Catalysed by tryptophan synthase alpha chain: TIA2EST22_05625; tryptophan synthase beta chain: TIA2EST22_05620.
  Pyridoxamine phosphate <=> Pyridoxamine. ATP + Pyridoxamine <=> ADP + Pyridoxamine phosphate (R02493, EC 2.7.1.35). Catalysed by pyridoxine kinase: TIA2EST22_06095, TIA2EST22_08410.
  O-Phospho-L-serine <=> L-Cysteine. O-Phospho-L-serine + Hydrogen sulfide <=> L-Cysteine + Orthophosphate (R07274, EC 2.5.1.47). Catalysed by cysteine synthase: TIA2EST22_04790.
  Thiamine <=> 5-(2-Hydroxyethyl)-4-methylthiazole + 4-Amino-5-hydroxymethyl-2-methylpyrimidine. Thiamine + H2O <=> 4-Amino-5-hydroxymethyl-2-methylpyrimidine + 5-(2-Hydroxyethyl)-4-methylthiazole + H+ (R02133, EC 3.5.99.2). Catalysed by thiaminase (transcriptional activator TenA): TIA2EST22_07560.
  4-Amino-5-aminomethyl-2-methylpyrimidine <=> 4-Amino-5-hydroxymethyl-2-methylpyrimidine. 4-Amino-5-aminomethyl-2-methylpyrimidine + H2O <=> 4-Amino-5-hydroxymethyl-2-methylpyrimidine + Ammonia (R09993, EC 3.5.99.2). Catalysed by thiaminase (transcriptional activator TenA): TIA2EST22_07560.
  Tryptamine <=> Indole-3-acetaldehyde. Tryptamine + H2O + Oxygen <=> Indole-3-acetaldehyde + Ammonia + Hydrogen peroxide (R02173, EC 1.4.3.4). Catalysed by monoamine oxidase: TIA2EST22_01290.
  Thymine <=> Thymidine. Thymidine + Orthophosphate <=> Thymine + 2-Deoxy-D-ribose 1-phosphate (R01570, EC 2.4.2.4). Catalysed by thymidine phosphorylase: TIA2EST22_06825.
  Thymidine <=> dTMP. ATP + Thymidine <=> ADP + dTMP (R01567, EC 2.7.1.21). Catalysed by thymidine kinase: TIA2EST22_05220.
  Thymidine <=> dTMP. dTMP + H2O <=> Thymidine + Orthophosphate (R01569, EC 3.1.3.5). Catalysed by 5'-nucleotidase: TIA2EST22_10180; 5'-nucleotidase: TIA2EST22_09570.
  7,8-Diaminononanoate <=> 8-Amino-7-(carboxyamino)nonanoate. 7,8-Diaminononanoate + CO2 <=> 8-Amino-7-(carboxyamino)nonanoate (R12933, EC 6.3.3.3). Catalysed by dethiobiotin synthetase: TIA2EST22_04815.
  Biotin <=> Biotinyl-5'-AMP. ATP + Biotin <=> Diphosphate + Biotinyl-5'-AMP (R01074, EC 6.3.4.15). Catalysed by BirA family transcriptional regulator, biotin operon repressor / biotin---[acetyl-CoA-carboxylase] ligase: TIA2EST22_08375.
  Biotinyl-5'-AMP <=> Holo-[carboxylase]. Biotinyl-5'-AMP + Apo-[carboxylase] <=> AMP + Holo-[carboxylase] (R05145, EC 6.3.4.15). Catalysed by BirA family transcriptional regulator, biotin operon repressor / biotin---[acetyl-CoA-carboxylase] ligase: TIA2EST22_08375.
  ADP-glucose <=> alpha-Maltose 1-phosphate. ADP-glucose + D-Glucose 1-phosphate <=> ADP + alpha-Maltose 1-phosphate (R11530, EC 2.4.1.342). Catalysed by alpha-maltose-1-phosphate synthase: TIA2EST22_03225.
  alpha-Maltose 1-phosphate <=> Amylose. alpha-Maltose 1-phosphate + Amylose(n) <=> Orthophosphate + Amylose(n+2) (R09994, EC 2.4.99.16). Catalysed by starch synthase (maltosyl-transferring): TIA2EST22_05535.
  Starch <=> Dextrin. Starch <=> Dextrin + Maltose (R02112, EC 3.2.1.1, 3.2.1.133). Catalysed by cyclomaltodextrinase / maltogenic alpha-amylase / neopullulanase: TIA2EST22_02970; maltose alpha-D-glucosyltransferase / alpha-amylase: TIA2EST22_05530.

The pathway described above: Metabolic pathways - Cutibacterium acnes TypeIA2 P.acn17
KEGG pathway pav01100
